One subsystem of SRR9219936.asm1 (Gibbons-Lab/2021_microbiome_course_data), a genome-scale metabolic model of an organism or community that the file does not name: 17 reactions and 22 genes.
The model file names no subsystems; reactions are grouped by the subsystem or pathway that their identifiers have in BiGG, VMH, KEGG or MetaCyc, so a group may be only a fragment of its pathway.

1. Alkaline phosphatase  Dihydroneopterin, EC 3.1.3.1
   2-Amino-4-hydroxy-6-(erythro-1,2,3-trihydroxypropyl)dihydropteridine triphosphate + 3 H2O → Dihydroneopterin + 2 H+ + 3 Phosphate  (cytosol)
   Genes: k141_220_19 or k141_550_113

2. Folate reductase, EC 1.5.1.3
   Folate + Nicotinamide adenine dinucleotide phosphate - reduced + H+ → 7,8-Dihydrofolate + Nicotinamide adenine dinucleotide phosphate  (cytosol)
   Genes: k141_1209_115

3. Glycolaldehyde dehydrogenase, EC 1.2.1.21
   Glycolaldehyde + H2O + Nicotinamide adenine dinucleotide → Glycolate + 2 H+ + Nicotinamide adenine dinucleotide - reduced  (cytosol)
   Genes: k141_146_31 or k141_1513_16 or k141_1625_51 or k141_1834_33 or k141_1943_47 or k141_374_60 or k141_550_176

4. 2-amino-4-hydroxy-6-hydroxymethyldihydropteridine diphosphokinase
   2 Amino 4 hydroxy 6 hydroxymethyl 7 8 dihydropteridine + ATP → 2 Amino 4 hydroxy 6 hydroxymethyl 7 8 dihydropteridine diphosphate + AMP + H+  (cytosol)
   Genes: k141_1004_105 or k141_1209_205

5. Dihydropteroate synthase, EC 2.5.1.15
   2 Amino 4 hydroxy 6 hydroxymethyl 7 8 dihydropteridine diphosphate + 4-Aminobenzoate → Dihydropteroate + Diphosphate  (cytosol)
   Genes: k141_1004_105

6. Aminomethyltransferase, EC 2.1.2.10
   5-Formyltetrahydrofolate + H+ → H2O + 5,10-Methenyltetrahydrofolate  (cytosol)
   Genes: k141_936_42 or k141_936_48

7. Methenyltetrahydrofolate cyclohydrolase, EC 1.5.1.15, 3.5.4.9
   H2O + 5,10-Methenyltetrahydrofolate ⇌ 10-Formyltetrahydrofolate + H+  (cytosol)
   Genes: k141_161_31

8. Formyltetrahydrofolate deformylase, EC 3.5.1.10
   10-Formyltetrahydrofolate + H2O → Formate + H+ + 5,6,7,8-Tetrahydrofolate  (cytosol)
   Genes: k141_1885_36

9. Formate-tetrahydrofolate ligase, EC 6.3.4.3
   ATP + Formate + 5,6,7,8-Tetrahydrofolate → 10-Formyltetrahydrofolate + ADP + Phosphate  (cytosol)
   Genes: k141_161_31

10. Glycine Cleavage System, EC 1.4.4.2, 1.8.1.4, 2.1.2.10
   Glycine + Nicotinamide adenine dinucleotide + 5,6,7,8-Tetrahydrofolate → CO2 + 5,10-Methylenetetrahydrofolate + Nicotinamide adenine dinucleotide - reduced + Ammonium  (cytosol)
   Genes: k141_936_41 or (k141_1209_179 and k141_936_40 and k141_936_41 and k141_936_42)

11. Methylenetetrahydrofolate dehydrogenase (NADP), EC 1.5.1.5
   5,10-Methylenetetrahydrofolate + Nicotinamide adenine dinucleotide phosphate ⇌ 5,10-Methenyltetrahydrofolate + Nicotinamide adenine dinucleotide phosphate - reduced  (cytosol)
   Genes: k141_161_31

12. Methenyltetrahydrofolate cyclohydrolase, EC 1.5.1.15, 3.5.4.9
   H2O + 5,10-Methenyltetrahydrofolate → 10-Formyltetrahydrofolate + H+  (cytosol)
   Genes: k141_161_31

13. Tetrahydrofolate aminomethyltransferase, EC 2.1.2.10
   H2O + 5,10-Methenyltetrahydrofolate → 5-Formyltetrahydrofolate + H+  (cytosol)
   Genes: k141_1561_3

14. 5 formethyltetrahydrofolate cyclo ligase, EC 6.3.3.2
   5-Formyltetrahydrofolate + ATP → ADP + 5,10-Methenyltetrahydrofolate + Phosphate  (cytosol)
   Genes: k141_936_48

15. Methylenetetrahydrofolate dehydrogenase  NAD, EC 1.5.1.15
   5,10-Methylenetetrahydrofolate + Nicotinamide adenine dinucleotide → 5,10-Methenyltetrahydrofolate + Nicotinamide adenine dinucleotide - reduced  (cytosol)
   Genes: k141_161_31

16. 5,10-methylenetetrahydrofolate reductase (NADH), EC 1.5.1.20
   2 H+ + 5,10-Methylenetetrahydrofolate + Nicotinamide adenine dinucleotide - reduced → 5-Methyltetrahydrofolate + Nicotinamide adenine dinucleotide  (cytosol)
   Genes: k141_6_90

17. 5 10 methylenetetrahydrofolatereductase  NADPH, EC 1.5.1.20
   2 H+ + 5,10-Methylenetetrahydrofolate + Nicotinamide adenine dinucleotide phosphate - reduced → 5-Methyltetrahydrofolate + Nicotinamide adenine dinucleotide phosphate  (cytosol)
   Genes: k141_1637_9 or k141_6_90

Genes: k141_220_19, k141_550_113, k141_1004_105, k141_1209_115, k141_936_42, k141_936_48, k141_1885_36, k141_161_31, k141_146_31, k141_1513_16, k141_1625_51, k141_1834_33, k141_1943_47, k141_374_60, k141_550_176, k141_936_41, k141_1209_179, k141_936_40, k141_1209_205, k141_6_90, k141_1637_9, k141_1561_3

Subsystem: Folate Metabolism